De Novo Triacylglycerol Biosynthesis TG(18:4(6Z,9Z,12Z,15Z)/20:3(8Z,11Z,14Z)/22:4(7Z,10Z,13Z,16Z)) (SMP0067350, PW068360)

Organism: Mus musculus
Category: Metabolic

Summary:
A triglyceride (TG, triacylglycerol, TAG, or triacylglyceride) is an ester derived from glycerol and three fatty acids. Triglycerides are the main constituents of body fat in humans and other animals, as well as vegetable fat. They are also present in the blood to enable the bidirectional transference of adipose fat and blood glucose from the liver, and are a major component of human skin oils (Wikipedia). De novo biosynthesis of triglycerides is also known as the phosphatidic acid pathway, and it is mainly associated with the liver and adipose tissue. All membrane-localized enzymes are coloured dark green in the image. First, dihydroxyacetone phosphate (or glycerone phosphate) from glycolysis is used by the cytosolic enzyme glycerol-3-phosphate dehydrogenase [NAD(+)] to synthesize sn-glycerol 3-phosphate. Second, the mitochondrial outer membrane enzyme glycerol-3-phosphate acyltransferase esterifies an acyl-group to the sn-1 position of sn-glycerol 3-phosphate to form 1-acyl-sn-glycerol 3-phosphate (lysophosphatidic acid or LPA). The next three steps are localized to the endoplasmic reticulum membrane. The enzyme 1-acyl-sn-glycerol-3-phosphate acyltransferase converts LPA into phosphatidic acid (1,2-diacyl-sn-glycerol 3-phosphate) by esterifying an acyl-group to the sn-2 position of the glycerol backbone. Next, magnesium-dependent phosphatidate phosphatase catalyzes the conversion of phosphatidic acid into diacylglycerol. Last, the enzyme diacylglycerol O-acyltransferase synthesizes triacylglycerol from diacylglycerol and a fatty acyl-CoA.

Steps:
1. NADH + Dihydroxyacetone phosphate + Hydrogen Ion => NAD + Glycerol 3-phosphate; catalyst: Glycerol-3-phosphate dehydrogenase [NAD(+)], cytoplasmic (Gpd1)
2. Glycerol 3-phosphate + Stearidonoyl-CoA => Coenzyme A + LPA(18:4(6Z,9Z,12Z,15Z)/0:0); catalyst: Glycerol-3-phosphate acyltransferase 1, mitochondrial (Gpam)
3. Transport: LPA(18:4(6Z,9Z,12Z,15Z)/0:0) [Mitochondrial Outer Membrane] => LPA(18:4(6Z,9Z,12Z,15Z)/0:0) [Endoplasmic Reticulum Membrane]
4. Dihomo-gamma-Linolenoyl-CoA + LPA(18:4(6Z,9Z,12Z,15Z)/0:0) => Coenzyme A + PA(18:4(6Z,9Z,12Z,15Z)/20:3(8Z,11Z,14Z)); catalyst: 1-acyl-sn-glycerol-3-phosphate acyltransferase beta (Agpat2)
5. Water + PA(18:4(6Z,9Z,12Z,15Z)/20:3(8Z,11Z,14Z)) => DG(18:4(6Z,9Z,12Z,15Z)/20:3(8Z,11Z,14Z)/0:0) + Phosphate; catalyst: Phosphatidate phosphatase LPIN1 (Lpin1)
6. DG(18:4(6Z,9Z,12Z,15Z)/20:3(8Z,11Z,14Z)/0:0) + Adrenoyl-CoA => Coenzyme A + TG(18:4(6Z,9Z,12Z,15Z)/20:3(8Z,11Z,14Z)/22:4(7Z,10Z,13Z,16Z)); catalyst: Diacylglycerol O-acyltransferase 1 (Dgat1)

Linked pathways:
Glycolysis via Dihydroxyacetone phosphate

Proteins:
Diacylglycerol O-acyltransferase 1 (Dgat1, Q9Z2A7); Glycerol-3-phosphate acyltransferase 1, mitochondrial (Gpam, Q61586); Phosphatidate phosphatase LPIN1 (Lpin1, Q91ZP3); 1-acyl-sn-glycerol-3-phosphate acyltransferase beta (Agpat2, Q8K3K7); Glycerol-3-phosphate dehydrogenase [NAD(+)], cytoplasmic (Gpd1, P13707)

Metabolites:
Adrenoyl-CoA; Coenzyme A; DG(18:4(6Z,9Z,12Z,15Z)/20:3(8Z,11Z,14Z)/0:0); Dihomo-gamma-Linolenoyl-CoA; Dihydroxyacetone phosphate; Glycerol 3-phosphate; Hydrogen Ion; LPA(18:4(6Z,9Z,12Z,15Z)/0:0); NAD; NADH; PA(18:4(6Z,9Z,12Z,15Z)/20:3(8Z,11Z,14Z)); Phosphate; Stearidonoyl-CoA; TG(18:4(6Z,9Z,12Z,15Z)/20:3(8Z,11Z,14Z)/22:4(7Z,10Z,13Z,16Z)); Water